# Cardiolipin Biosynthesis CL(16:1(9Z)/18:1(11Z)/20:3(5Z,8Z,11Z)/20:3(8Z,11Z,14Z)) (SMP0084194, PW085212)

Organism: Caenorhabditis elegans
Category: Metabolic

## Description
Cardiolipin (CL) is an important component of the inner mitochondrial membrane where it constitutes about 20% of the total lipid composition. It is essential for the optimal function of numerous enzymes that are involved in mitochondrial energy metabolism (Wikipedia). Cardiolipin biosynthesis occurs mainly in the mitochondria, but there also exists an alternative synthesis route for CDP-diacylglycerol that takes place in the endoplasmic reticulum. This second route may supplement this pathway. All membrane-localized enzymes are coloured dark green in the image. First, dihydroxyacetone phosphate (or glycerone phosphate) from glycolysis is used by the cytosolic enzyme glycerol-3-phosphate dehydrogenase [NAD(+)] to synthesize sn-glycerol 3-phosphate. Second, the mitochondrial outer membrane enzyme glycerol-3-phosphate acyltransferase esterifies an acyl-group to the sn-1 position of sn-glycerol 3-phosphate to form 1-acyl-sn-glycerol 3-phosphate (lysophosphatidic acid or LPA). Third, the enzyme 1-acyl-sn-glycerol-3-phosphate acyltransferase converts LPA into phosphatidic acid (PA or 1,2-diacyl-sn-glycerol 3-phosphate) by esterifying an acyl-group to the sn-2 position of the glycerol backbone. PA is then transferred to the inner mitochondrial membrane to continue cardiolipin synthesis. Fourth, magnesium-dependent phosphatidate cytidylyltransferase catalyzes the conversion of PA into CDP-diacylglycerol. Fifth, CDP-diacylglycerol--glycerol-3-phosphate 3-phosphatidyltransferase synthesizes phosphatidylglycerophosphate (PGP). Sixth, phosphatidylglycerophosphatase and protein-tyrosine phosphatase dephosphorylates PGP to form phosphatidylglycerol (PG). Last, cardiolipin synthase catalyzes the synthesis of cardiolipin by transferring a phosphatidyl group from a second CDP-diacylglycerol to PG.

## Reactions
1. NADH + Dihydroxyacetone phosphate + Hydrogen Ion => NAD + Glycerol 3-phosphate; catalysed by Glycerol-3-phosphate dehydrogenase [NAD(+)], cytoplasmic (gpdh-2)
2. Palmitoleyl-CoA + Glycerol 3-phosphate => Coenzyme A + LPA(16:1(9Z)/0:0); catalysed by Probable glycerol-3-phosphate acyltransferase, mitochondrial (acl-6)
3. LPA(16:1(9Z)/0:0) + cis-Vaccenoyl-CoA => Coenzyme A + PA(16:1(9Z)/18:1(11Z)); catalysed by Putative 1-acyl-sn-glycerol-3-phosphate acyltransferase acl-1 (acl-1)
4. Transport: PA(16:1(9Z)/18:1(11Z)) [Mitochondrial Outer Membrane] => PA(16:1(9Z)/18:1(11Z)) [Mitochondrial Inner Membrane]
5. PA(16:1(9Z)/18:1(11Z)) + Cytidine triphosphate => CDP-DG(16:1(9Z)/18:1(11Z)) + Pyrophosphate; catalysed by Phosphatidate cytidylyltransferase (cdgs-1); EC 2.7.7.41
6. CDP-DG(16:1(9Z)/18:1(11Z)) + Glycerol 3-phosphate => Cytidine monophosphate + PGP(16:1(9Z)/18:1(11Z)); catalysed by CDP-diacylglycerol--glycerol-3-phosphate 3-phosphatidyltransferase (pgs-1); EC 2.7.8.5
7. Water + PGP(16:1(9Z)/18:1(11Z)) => PG(16:1(9Z)/18:1(11Z)) + Phosphate; catalysed by Uncharacterized protein (F13D11.3)
8. CDP-DG(20:3(5Z,8Z,11Z)/20:3(8Z,11Z,14Z)) + PG(16:1(9Z)/18:1(11Z)) => Cytidine monophosphate + CL(16:1(9Z)/18:1(11Z)/20:3(5Z,8Z,11Z)/20:3(8Z,11Z,14Z)); catalysed by Probable cardiolipin synthase (CMP-forming) (crls-1)

## Linked pathways
Glycolysis via Dihydroxyacetone phosphate

## Proteins
Probable glycerol-3-phosphate dehydrogenase 2 (gpdh-2, P34517); Probable cardiolipin synthase (CMP-forming) (crls-1, O01916); Uncharacterized protein (F13D11.3, Q19388); CDP-diacylglycerol--glycerol-3-phosphate 3-phosphatidyltransferase (pgs-1, Q9BL79); Phosphatidate cytidylyltransferase (cdgs-1, P53439); Putative 1-acyl-sn-glycerol-3-phosphate acyltransferase acl-1 (acl-1, Q93841); Probable glycerol-3-phosphate acyltransferase, mitochondrial (acl-6, Q22949)

## Metabolites
CDP-DG(16:1(9Z)/18:1(11Z)); CDP-DG(20:3(5Z,8Z,11Z)/20:3(8Z,11Z,14Z)); CL(16:1(9Z)/18:1(11Z)/20:3(5Z,8Z,11Z)/20:3(8Z,11Z,14Z)); Coenzyme A; Cytidine monophosphate; Cytidine triphosphate; Dihydroxyacetone phosphate; Glycerol 3-phosphate; Hydrogen Ion; LPA(16:1(9Z)/0:0); NAD; NADH; PA(16:1(9Z)/18:1(11Z)); PG(16:1(9Z)/18:1(11Z)); PGP(16:1(9Z)/18:1(11Z)); Palmitoleyl-CoA; Phosphate; Pyrophosphate; Water; cis-Vaccenoyl-CoA

## References
PMID 22409430, PMID 28978773, PMID 26121959